Fatty Acid Metabolism in Saccharomyces cerevisiae S288C
Subsystem of Results_151015_negative_control_0.25_iMM904_NADcorrected_1127_FTHFLm_g_m_n_c (tlawrence3/Tasmanian-Devil), a genome-scale metabolic model of Saccharomyces cerevisiae S288C. It holds 4 reactions and 4 genes.
The model file names no subsystems; reactions are grouped by the subsystem or pathway that their identifiers have in BiGG, VMH, KEGG or MetaCyc, so a group may be only a fragment of its pathway.

reaction | equation | compartment | EC | gene rule | PMID
Fatty acid synthase  n C80   lumped reaction | Acetyl_CoA + 3 Malonyl_CoA => 3 CO2 + 4 Coenzyme_A + octanoate n C80 | cytosol | 2.3.1.85 | ACB1 and ACC1 and (FAS1 and FAS2) | -
Fatty acid synthase  n C100 | Malonyl_CoA + octanoate n C80 => CO2 + Coenzyme_A + Decanoate n C100 | cytosol | 2.3.1.85 | ACB1 and ACC1 and (FAS1 and FAS2) | -
Fatty acid synthase  n C120 | Decanoate n C100 + Malonyl_CoA => CO2 + Coenzyme_A + Dodecanoate n C120 | cytosol | 2.3.1.85 | ACB1 and ACC1 and (FAS1 and FAS2) | -
Fatty acid synthase  n C140 | Dodecanoate n C120 + Malonyl_CoA => CO2 + Coenzyme_A + tetradecanoate n C140 | cytosol | 2.3.1.85 | ACB1 and ACC1 and (FAS1 and FAS2) | -